Streptomycin biosynthesis in Streptococcus ilei
Subsystem of 1156433.12 (emmamglass/ProbioticsAndWomensHealth), a genome-scale metabolic model of Streptococcus ilei. It holds 6 reactions and 10 genes.
The model file names no subsystems; reactions are grouped by the subsystem or pathway that their identifiers have in BiGG, VMH, KEGG or MetaCyc, so a group may be only a fragment of its pathway.
Gene identifiers with a prefix, such as sig:N596_01375, appear to be sequence matches in KEGG and can belong to other species.

1. Myo-Inositol-1(Or 4)-Monophosphatase, EC 3.1.3.25
   Inositol 3-phosphate + H2O => Phosphate + L-Inositol  (cytosol)
   Genes: sig:N596_01375

2. Hexokinase, EC 2.7.1.1, 2.7.1.2
   D-Glucose + ATP <=> D-glucose-6-phosphate + ADP + H+  (cytosol)
   Genes: myl:C3E77_01360 or cbe:Cbei_4565 or ski:D7D50_07685 or lga:LGAS_0197 or fmo:C4N19_01680

3. Dttp:Alpha-D-Glucose-1-Phosphate Thymidylyltransferase, EC 2.7.7.24
   TTP + Glucose-1-phosphate <=> PPi + dTDPglucose  (cytosol)
   Genes: sig:N596_01745

4. Dtdp-Glucose 4,6-Dehydratase, EC 4.2.1.46
   dTDPglucose => dTDP-4-oxo-6-deoxy-D-glucose + H2O  (cytosol)
   Genes: sig:N596_01755

5. dTDP-4-dehydro-6-deoxy-D-glucose 3,5-epimerase, EC 5.1.3.13
   dTDP-4-oxo-6-deoxy-D-glucose <=> dTDP-4-oxo-L-rhamnose  (cytosol)
   Genes: sig:N596_01750

6. Dtdp-4-Dehydrorhamnose Reductase, EC 1.1.1.133
   dTDP-4-oxo-L-rhamnose + NADPH + H+ <=> dTDP-rhamnose + NADP  (cytosol)
   Genes: ski:D7D50_06920

Genes: sig:N596_01375, myl:C3E77_01360, cbe:Cbei_4565, ski:D7D50_07685, lga:LGAS_0197, fmo:C4N19_01680, sig:N596_01745, sig:N596_01755, ski:D7D50_06920, sig:N596_01750